new_model_v2 (LewisLabUCSD/celegans_reconciliation): Pyrimidine metabolism
Organism: an organism or community that the file does not name
53 reactions and 44 genes.

1. hydrogen-carbonate:L-glutamine amido-ligase (ADP-forming, carbamate-phosphorylating) (RC00575)
   2 ATP + H2O + L-Glutamine + Bicarbonate => 2 ADP + 2 H+ + Phosphate + L-Glutamate + Carbamoyl phosphate  (cytosol)
   Genes: D2085.1

2. carbamoyl-phosphate:L-aspartate carbamoyltransferase (RC01397)
   L-Aspartate + Carbamoyl phosphate => H+ + Phosphate + N-Carbamoyl-L-aspartate  (cytosol)
   Genes: D2085.1

3. (S)-dihydroorotate amidohydrolase (RC01993)
   H2O + (S)-dihydroorotate <=> H+ + N-Carbamoyl-L-aspartate  (cytosol)
   Genes: D2085.1

4. (S)-dihydroorotate:quinone oxidoreductase (RM01868)
   Ubiquinone [mitochondrion] + (S)-dihydroorotate [cytosol] => Ubiquinol [mitochondrion] + Orotate [cytosol]
   Genes: W02D3.2

5. Orotidine-5-phosphate:diphosphate phospho-alpha-D-ribosyl-transferase (RC01870)
   Diphosphate + orotidine-5-phosphate <=> 5-Phospho-alpha-D-ribose 1-diphosphate + Orotate  (cytosol)
   Genes: R12E2.11 or T07C4.1

6. UMP:diphosphate phospho-alpha-D-ribosyltransferase (RC00966)
   5-Phospho-alpha-D-ribose 1-diphosphate + Uracil => Diphosphate + UMP  (cytosol)
   Genes: C47B2.2

7. Uridine 5-monophosphate phosphohydrolase (RC00963)
   H2O + UMP => Phosphate + Uridine  (cytosol)
   Genes: F25B5.3 or Y10G11A.1 or Y71H10B.1

8. ATP:uridine 5-phosphotransferase (RC00964)
   ATP + Uridine => ADP + H+ + UMP  (cytosol)
   Genes: B0001.4 or F19B6.1

9. ATP:UMP phosphotransferase (RC00158)
   ATP + UMP <=> ADP + UDP  (cytosol)
   Genes: C29F7.3 or F40F8.1

10. Uridine:phosphate alpha-D-ribosyltransferase (RC01876)
   Phosphate + Uridine <=> alpha-D-Ribose 1-phosphate + Uracil  (cytosol)
   Genes: ZK783.2

11. 5,6-Dihydrouracil:NADP+ oxidoreductase (RC00978)
   NADP+ + 5,6-dihydrouracil <=> H+ + NADPH + Uracil  (cytosol)
   Genes: C25F6.3

12. uracil hydro-lyase (RC01055)
   alpha-D-Ribose 5-phosphate + Uracil <=> H2O + Pseudouridine 5-phosphate  (cytosol)
   Genes: T24C12.3

13. deoxyuridine:orthophosphate 2-deoxy-D-ribosyltransferase (RC02484)
   Phosphate + Deoxyuridine <=> 2-Deoxy-D-ribose 1-phosphate + Uracil  (cytosol)
   Genes: K02D7.1 or ZK783.2

14. pseudouridine synthase (RC03020)
   Uridine => Pseudouridine  (cytosol)
   Genes: Y73B6BL.29 or W06H3.2

15. ATP:pseudouridine 5'-phosphotransferase; pseudouridine kinase (RC03315)
   ATP + Pseudouridine => ADP + H+ + Pseudouridine 5-phosphate  (cytosol)
   Genes: T24C12.3

16. orotidine-5-phosphate carboxy-lyase (UMP-forming) (RC00965)
   H+ + orotidine-5-phosphate => CO2 + UMP  (cytosol)
   Genes: R12E2.11 or T07C4.1

17. 5,6-Dihydrouracil amidohydrolase (RC02269)
   H2O + 5,6-dihydrouracil <=> H+ + N-Carbamoyl-beta-alanine  (cytosol)
   Genes: R06C7.3 or C47E12.8

18. N-Carbamoyl-beta-alanine amidohydrolase (RC00905)
   2 H+ + H2O + N-Carbamoyl-beta-alanine => CO2 + Ammonium + beta-Alanine  (cytosol)
   Genes: F13H8.7

19. UDP phosphohydrolase (RC00155)
   H2O + UDP => H+ + Phosphate + UMP  (cytosol)
   Genes: (ZK563.7 or F08C6.6) or R07E4.4 or K08H10.4

20. ATP:UDP phosphotransferase (RC00156)
   ATP + UDP <=> ADP + UTP  (cytosol)
   Genes: R05G6.5 or Y48G8AL.15 or F25H2.5

21. Uridine triphosphate pyrophosphohydrolase (RC00662)
   H2O + UTP => H+ + Diphosphate + UMP  (cytosol)
   Genes: ZC395.7

22. UTP:ammonia ligase (ADP-forming) (RC00571)
   ATP + Ammonium + UTP => ADP + 2 H+ + Phosphate + CTP  (cytosol)
   Genes: cZK54.2

23. ATP:CDP phosphotransferase (RC00570)
   ATP + CDP <=> ADP + CTP  (cytosol)
   Genes: R05G6.5 or Y48G8AL.15 or F25H2.5

24. UTP:L-glutamine amido-ligase (ADP-forming) (RC00573)
   ATP + H2O + L-Glutamine + UTP => ADP + 2 H+ + Phosphate + L-Glutamate + CTP  (cytosol)
   Genes: cZK54.2

25. ATP:CMP phosphotransferase (RC00512)
   ATP + CMP <=> ADP + CDP  (cytosol)
   Genes: C29F7.3 or F40F8.1

26. 2-Deoxycytidine diphosphate:oxidized-thioredoxin 2-oxidoreductase (RC02024)
   Reduced thioredoxin + CDP => H2O + Oxidized thioredoxin + dCDP  (cytosol)
   Genes: T23G5.1 and C03C10.3 and (F19G12.2 or F58F9.1)

27. ATP:dCDP phosphotransferase (RC02326)
   ATP + dCDP <=> ADP + dCTP  (cytosol)
   Genes: R05G6.5 or Y48G8AL.15 or F25H2.5

28. ATP:dCMP phosphotransferase (RC01665)
   ATP + dCMP <=> ADP + dCDP  (cytosol)
   Genes: C29F7.3 or F40F8.1

29. NADPH:oxidized-thioredoxin oxidoreductase (RC02016)
   H+ + NADPH + Oxidized thioredoxin => NADP+ + Reduced thioredoxin  (cytosol)
   Genes: C06G3.7

30. 2-Deoxyuridine 5-diphosphate:oxidized-thioredoxin 2-oxidoreductase (RC02018)
   Reduced thioredoxin + UDP => H2O + Oxidized thioredoxin + dUDP  (cytosol)
   Genes: T23G5.1 and C03C10.3 and (F19G12.2 or F58F9.1)

31. ATP:dUMP phosphotransferase (RC02098)
   ATP + dUMP <=> ADP + dUDP  (cytosol)
   Genes: R53.2

32. ATP:dUDP phosphotransferase (RC02331)
   ATP + dUDP <=> ADP + dUTP  (cytosol)
   Genes: R05G6.5 or Y48G8AL.15 or F25H2.5

33. dUTP nucleotidohydrolase (RC02100)
   H2O + dUTP => H+ + Diphosphate + dUMP  (cytosol)
   Genes: ZC395.7 or K07A1.2

34. 5,10-Methylenetetrahydrofolate:dUMP C-methyltransferase (RC02101)
   dUMP + 5,10-Methylenetetrahydrofolate => 7,8-Dihydrofolate + dTMP  (cytosol)
   Genes: Y110A7A.4

35. ATP:dTMP phosphotransferase (RC02094)
   ATP + dTMP <=> ADP + dTDP  (cytosol)
   Genes: R53.2

36. ATP:dTDP phosphotransferase (RC02093)
   ATP + dTDP <=> ADP + dTTP  (cytosol)
   Genes: R05G6.5 or Y48G8AL.15 or F25H2.5

37. Thymidylate 5-phosphohydrolase (RC01569)
   H2O + dTMP => Phosphate + Thymidine  (cytosol)
   Genes: F25B5.3 or Y10G11A.1 or Y71H10B.1

38. ATP:thymidine 5-phosphotransferase (RC01567)
   ATP + Thymidine => ADP + H+ + dTMP  (cytosol)
   Genes: Y43C5A.5

39. 2-Deoxyuridine 5-monophosphate phosphohydrolase (RC02102)
   H2O + dUMP => Phosphate + Deoxyuridine  (cytosol)
   Genes: F25B5.3 or Y10G11A.1 or Y71H10B.1

40. ATP:deoxyuridine 5-phosphotransferase (RC02099)
   ATP + Deoxyuridine => ADP + H+ + dUMP  (cytosol)
   Genes: Y43C5A.5

41. Cytidine-5-monophosphate phosphohydrolase (RC00511)
   H2O + CMP => Phosphate + Cytidine  (cytosol)
   Genes: F25B5.3 or Y10G11A.1 or Y71H10B.1

42. ATP:cytidine 5-phosphotransferase (RC00513)
   ATP + Cytidine => ADP + H+ + CMP  (cytosol)
   Genes: B0001.4 or F19B6.1

43. Cytidine aminohydrolase (RC01878)
   H+ + H2O + Cytidine => Ammonium + Uridine  (cytosol)
   Genes: C47D2.2 or F49E8.4

44. 2-Deoxycytidine 5-monophosphate phosphohydrolase (RC01664)
   H2O + dCMP => Phosphate + Deoxycytidine  (cytosol)
   Genes: F25B5.3 or Y10G11A.1 or Y71H10B.1

45. Deoxycytidine aminohydrolase (RC02485)
   H+ + H2O + Deoxycytidine => Ammonium + Deoxyuridine  (cytosol)
   Genes: C47D2.2 or F49E8.4

46. dCMP aminohydrolase (RC01663)
   H+ + H2O + dCMP => Ammonium + dUMP  (cytosol)
   Genes: ZK643.2

47. 5,6-Dihydrothymine:NADP+ oxidoreductase (RC01415)
   NADP+ + 5,6-Dihydrothymine <=> H+ + NADPH + Thymine  (cytosol)
   Genes: C25F6.3

48. 5,6-Dihydrothymine amidohydrolase (RC03055)
   H2O + 5,6-Dihydrothymine <=> H+ + 3-Ureidoisobutyrate  (cytosol)
   Genes: R06C7.3 or C47E12.8

49. 3-Ureidoisobutyrate amidohydrolase (RC04666)
   2 H+ + H2O + 3-Ureidoisobutyrate => CO2 + Ammonium + D-3-Amino-isobutanoate  (cytosol)
   Genes: F13H8.7

50. NADPH:oxidized-thioredoxin oxidoreductase (RM02016)
   H+ + NADPH + Oxidized thioredoxin => NADP+ + Reduced thioredoxin  (mitochondrion)
   Genes: C06G3.7

51. hydrogen-carbonate:ammonia amido-ligase (ADP-forming, carbamate-phosphorylating) (RC07641)
   2 ATP + Ammonium + Bicarbonate => 2 ADP + 2 H+ + Phosphate + Carbamoyl phosphate  (cytosol)
   Genes: D2085.1

52. UDP-glucose glucophosphohydrolase (RC00287)
   H2O + UDPglucose => D-Glucose 1-phosphate + 2 H+ + UMP  (cytosol)
   Genes: C27A7.1 or C27A7.3

53. ATP:cytidine 5-phosphotransferase (RM00513)
   ATP + Cytidine => H+ + ADP + CMP  (mitochondrion)
   Genes: F19B6.1

Genes: D2085.1, W02D3.2, R12E2.11, T07C4.1, F25B5.3, Y10G11A.1, Y71H10B.1, B0001.4, F19B6.1, ZK783.2, C25F6.3, R06C7.3, C47E12.8, F13H8.7, T24C12.3, C29F7.3, F40F8.1, ZK563.7, F08C6.6, R07E4.4, K08H10.4, R05G6.5, Y48G8AL.15, F25H2.5, ZC395.7, cZK54.2, C47D2.2, F49E8.4, T23G5.1, C03C10.3, F19G12.2, F58F9.1, C06G3.7, ZK643.2, Y43C5A.5, K02D7.1, R53.2, K07A1.2, Y110A7A.4, C27A7.1, C27A7.3, C47B2.2, Y73B6BL.29, W06H3.2